One subsystem of Klebsiella_SEED_model (itsamit/GCM), a genome-scale metabolic model of an organism or community that the file does not name: 9 reactions and 6 genes.
The model file names no subsystems; reactions are grouped by the subsystem or pathway that their identifiers have in BiGG, VMH, KEGG or MetaCyc, so a group may be only a fragment of its pathway.

1. 1D myo Inositol 1 phosphate phosphohydrolase, EC 3.1.3.25
   H2O + Inositol => Phosphate + L-Inositol  (cytosol_0)
   Genes: fig|6666666.1000593.peg.4668

2. 1-phosphatidyl-1D-myo-inositol-3,4-bisphosphate 4-phosphohydrolase, EC 3.1.3.66
   H2O + 1-Phosphatidyl-1D-myo-inositol 3,4-bisphosphate <=> Phosphate + H+ + 1-Phosphatidyl-1D-myo-inositol  (cytosol_0)
   Genes: fig|6666666.1000593.peg.493

3. D-myo-Inositol-3,4-bisphosphate 4-phosphohydrolase, EC 3.1.3.66
   H2O + Inositol 3,4-bisphosphate <=> Phosphate + 2 H+ + Inositol  (cytosol_0)
   Genes: fig|6666666.1000593.peg.493

4. myo inositol hexakisphosphate 4 phosphohydrolase, EC 3.1.3.26, 3.1.3.62
   H2O + Phytate <=> Phosphate + H+ + Inositol 1,2,3,5,6-pentakisphosphate  (cytosol_0)
   Genes: fig|6666666.1000593.peg.323

5. 1D myo Inositol 4 phosphate phosphohydrolase, EC 3.1.3.25
   H2O + Inositol => Phosphate + L-Inositol  (cytosol_0)
   Genes: fig|6666666.1000593.peg.4668

6. ATP:1D-myo-inositol-1,4,5-trisphosphate 3-phosphotransferase, EC 2.7.1.127
   ATP + Ins(1,4,5)P3 <=> ADP + Inositol  (cytosol_0)
   Genes: fig|6666666.1000593.peg.2679

7. D-myo-Inositol 1,3,4,5-tetrakisphosphate 5-phosphohydrolase, EC 3.1.3.56
   H2O + Inositol <=> Phosphate + H+ + Inositol 1,3,4-trisphosphate  (cytosol_0)
   Genes: fig|6666666.1000593.peg.494

8. 3D 3 54 Trihydroxycyclohexane 1 2 dione acylhydrolase decyclizing, EC 3.7.1.-, 3.7.1.22
   H2O + DKDI => H+ + 5-Deoxy glucuronic  (cytosol_0)
   Genes: fig|6666666.1000593.peg.1933

9. D-myo-Inositol-1,4,5-trisphosphate 5-phosphohydrolase, EC 3.1.3.56, 3.1.3.56-
   H2O + Ins(1,4,5)P3 <=> Phosphate + H+ + Inositol 1,4-bisphosphate  (cytosol_0)
   Genes: fig|6666666.1000593.peg.494

Genes: fig|6666666.1000593.peg.4668, fig|6666666.1000593.peg.493, fig|6666666.1000593.peg.323, fig|6666666.1000593.peg.494, fig|6666666.1000593.peg.2679, fig|6666666.1000593.peg.1933

Subsystem: Inositol phosphate metabolism